Pathway: One carbon pool by folate - Yersinia pestis Z176003
KEGG pathway ypz00670
Organism: Yersinia pestis Z176003 (Prokaryotes > Bacteria > Enterobacteria > Yersinia)
Projected from a reference pathway through KEGG orthologs, so not all of it need apply to this organism.
Class: Metabolism > Metabolism of cofactors and vitamins

[Betaine biosynthesis, choline => betaine (module M00555, complete in this genome)]
Step 1: Choline => Betaine aldehyde. Choline + Acceptor <=> Betaine aldehyde + Reduced acceptor (R01025, EC 1.1.99.1). Catalysed by choline dehydrogenase: betA (YPZ3_1055).
Step 2: Betaine aldehyde => Betaine. Betaine aldehyde + NAD+ + H2O <=> Betaine + NADH + 2 H+ (R02565, EC 1.2.1.8). Catalysed by betaine-aldehyde dehydrogenase: betB (YPZ3_1056). Alternatively: Betaine aldehyde + NADP+ + H2O <=> Betaine + NADPH + 2 H+ (R02566, EC 1.2.1.8). Catalysed by betaine-aldehyde dehydrogenase: betB.

[C1-unit interconversion, prokaryotes (module M00140, partly present)]
Step 1: Tetrahydrofolate <=> 5,10-Methylenetetrahydrofolate. 5,10-Methylenetetrahydrofolate + Glycine + H2O <=> Tetrahydrofolate + L-Serine (R00945, EC 2.1.2.1). Catalysed by glycine hydroxymethyltransferase: glyA (YPZ3_2424).
Step 2: 5,10-Methylenetetrahydrofolate <=> 5,10-Methenyltetrahydrofolate. 5,10-Methylenetetrahydrofolate + NADP+ <=> 5,10-Methenyltetrahydrofolate + NADPH (R01220, EC 1.5.1.5). Catalysed by methylenetetrahydrofolate dehydrogenase (NADP+) / methenyltetrahydrofolate cyclohydrolase: folD (YPZ3_2497).
Step 3: 5,10-Methenyltetrahydrofolate <=> 10-Formyltetrahydrofolate. 5,10-Methenyltetrahydrofolate + H2O <=> 10-Formyltetrahydrofolate + H+ (R01655, EC 3.5.4.9). Catalysed by methylenetetrahydrofolate dehydrogenase (NADP+) / methenyltetrahydrofolate cyclohydrolase: folD.
Step 4: 10-Formyltetrahydrofolate <=> Tetrahydrofolate. Reaction R00943. No gene is listed for this step.

[Further reactions]
- L-Methionine => S-Adenosyl-L-methionine. Orthophosphate + Diphosphate + S-Adenosyl-L-methionine <=> ATP + L-Methionine + H2O (R00177, EC 2.5.1.6). Catalysed by S-adenosylmethionine synthetase: metK (YPZ3_0796).
- 5-Methyltetrahydrofolate <=> Tetrahydrofolate. 5-Methyltetrahydrofolate + L-Homocysteine <=> Tetrahydrofolate + L-Methionine (R00946, EC 2.1.1.13). Catalysed by 5-methyltetrahydrofolate--homocysteine methyltransferase: metH (YPZ3_3283).
- Tetrahydrofolate <=> 5,10-Methylenetetrahydrofolate. [Protein]-S8-aminomethyldihydrolipoyllysine + Tetrahydrofolate <=> Dihydrolipoylprotein + 5,10-Methylenetetrahydrofolate + Ammonia (R04125, EC 2.1.2.10). Catalysed by glycine cleavage system T protein (aminomethyltransferase): gcvT (YPZ3_0817).
- 5,10-Methylenetetrahydrofolate <=> Dihydrofolate. dUMP + 5,10-Methylenetetrahydrofolate <=> Dihydrofolate + dTMP (R02101, EC 2.1.1.45). Catalysed by thymidylate synthase: thyA (YPZ3_0919).
- Dihydrofolate <=> Tetrahydrofolate. Tetrahydrofolate + NAD+ <=> Dihydrofolate + NADH + H+ (R00936, EC 1.5.1.3). Catalysed by dihydrofolate reductase: folA (YPZ3_0472).
- Dihydrofolate <=> Tetrahydrofolate. Tetrahydrofolate + NADP+ <=> Dihydrofolate + NADPH + H+ (R00939, EC 1.5.1.3). Catalysed by dihydrofolate reductase: folA.
- 5,10-Methylenetetrahydrofolate => 5-Methyltetrahydrofolate. 5-Methyltetrahydrofolate + NAD+ <=> 5,10-Methylenetetrahydrofolate + NADH + H+ (R07168, EC 1.5.1.54). Catalysed by methylenetetrahydrofolate reductase (NADH): metF (YPZ3_0100), YPZ3_0248.
- 5,10-Methenyltetrahydrofolate => Folinic acid. Folinic acid <=> 5,10-Methenyltetrahydrofolate + H2O (R02300, EC 2.1.2.10). Catalysed by glycine cleavage system T protein (aminomethyltransferase): gcvT.
- Folinic acid => 5,10-Methenyltetrahydrofolate. ATP + Folinic acid + H+ <=> ADP + Orthophosphate + 5,10-Methenyltetrahydrofolate (R02301, EC 6.3.3.2). Catalysed by 5-formyltetrahydrofolate cyclo-ligase: YPZ3_0811.
- 5,10-Methenyltetrahydrofolate => Tetrahydrofolate. 5'-Phosphoribosylglycinamide + 5,10-Methenyltetrahydrofolate + H2O <=> 5'-Phosphoribosyl-N-formylglycinamide + Tetrahydrofolate (R04326, EC 2.1.2.2). Catalysed by phosphoribosylglycinamide formyltransferase 1: purN (YPZ3_2493).
- 10-Formyltetrahydrofolate => Tetrahydrofolate. 10-Formyltetrahydrofolate + H2O <=> Formate + Tetrahydrofolate (R00944, EC 3.5.1.10). Catalysed by formyltetrahydrofolate deformylase: YPZ3_1674.
- 10-Formyltetrahydrofolate <=> Tetrahydrofolate. 10-Formyltetrahydrofolate + 5'-Phosphoribosylglycinamide <=> Tetrahydrofolate + 5'-Phosphoribosyl-N-formylglycinamide (R04325, EC 2.1.2.2). Catalysed by phosphoribosylglycinamide formyltransferase 1: purN.
- 10-Formyltetrahydrofolate <=> Tetrahydrofolate. 10-Formyltetrahydrofolate + 1-(5'-Phosphoribosyl)-5-amino-4-imidazolecarboxamide <=> Tetrahydrofolate + 1-(5'-Phosphoribosyl)-5-formamido-4-imidazolecarboxamide (R04560, EC 2.1.2.3). Catalysed by phosphoribosylaminoimidazolecarboxamide formyltransferase / IMP cyclohydrolase: purH (YPZ3_3290).
- Folate => Tetrahydrofolate. Tetrahydrofolate + 2 NAD+ <=> Folate + 2 NADH + 2 H+ (R00937, EC 1.5.1.3). Catalysed by dihydrofolate reductase: folA.
- Folate => Tetrahydrofolate. Tetrahydrofolate + 2 NADP+ <=> Folate + 2 NADPH + 2 H+ (R00940, EC 1.5.1.3). Catalysed by dihydrofolate reductase: folA.
- Folate <=> Dihydrofolate. Dihydrofolate + NAD+ <=> Folate + NADH + H+ (R02235, EC 1.5.1.3). Catalysed by dihydrofolate reductase: folA.
- Folate <=> Dihydrofolate. Dihydrofolate + NADP+ <=> Folate + NADPH + H+ (R02236, EC 1.5.1.3). Catalysed by dihydrofolate reductase: folA.

[Other genes on the map]
- gcvP (YPZ3_0819): glycine dehydrogenase [K00281; EC 1.4.4.2]
- lpdA (YPZ3_3014): dihydrolipoamide dehydrogenase [K00382; EC 1.8.1.4]
- YPZ3_3458: dihydrolipoamide dehydrogenase [K00382; EC 1.8.1.4]
- gcsH (YPZ3_0818): glycine cleavage system protein H [K02437]

[Modules complete in this genome]
- Tetrahydrofolate biosynthesis, GTP => THF (M00126)
- Betaine biosynthesis, choline => betaine (M00555)
- Glycine cleavage system (M00621)
